Cardiolipin Biosynthesis CL(14:1(11Z)/16:1(11Z)/18:1(9Z)/20:1(13Z)) (SMP0009266, PW010124)

Organism: Saccharomyces cerevisiae
Category: Metabolite Pathway / Metabolic

Steps:
1. Hydrogen Ion + Glycerone phosphate + NADPH => NADP + Glycerol 3-phosphate
2. (2E)-Hexadecenoyl-CoA + Glycerol 3-phosphate => Coenzyme A + 1-palmitoylglycerol 3-phosphate; catalysed by Glycerol-3-phosphate O-acyltransferase (GPT2, SCT1)
3. Palmityl-CoA + 1-palmitoylglycerol 3-phosphate => Coenzyme A + PA(14:1(11Z)/16:1(11Z)); catalysed by oleoyl-CoA: lysophosphatidate acyltransferase (LOA1, ALE1, TGL4, SLC1, TGL5)
4. Transport: PA(14:1(11Z)/16:1(11Z)) [Endoplasmic Reticulum] => PA(14:1(11Z)/16:1(11Z)) [Mitochondrial Outer Membrane]; transporter: ERMES COMPLEX (MMM1, MDM12, MDM10, MDM34)
5. Transport: PA(14:1(11Z)/16:1(11Z)) [Mitochondrial Outer Membrane] => PA(14:1(11Z)/16:1(11Z)) [Inner Membrane]; transporter: Ups1/Mdm35p heterodimer (UPS1, MDM35)
6. Cytidine triphosphate + Hydrogen Ion + PA(14:1(11Z)/16:1(11Z)) => CDP-DG(14:1(11Z)/16:1(11Z)) + Pyrophosphate; catalysed by Phosphatidate cytidylyltransferase (CDS1, TAM41); EC 2.7.7.41
7. CDP-DG(14:1(11Z)/16:1(11Z)) + Glycerol 3-phosphate => Cytidine monophosphate + Hydrogen Ion + PGP(14:1(11Z)/16:1(11Z)); catalysed by CDP-diacylglycerol--glycerol-3-phosphate 3-phosphatidyltransferase (PGS1); EC 2.7.8.5
8. Water + PGP(14:1(11Z)/16:1(11Z)) => PG(14:1(11Z)/16:1(11Z)) + Phosphate; catalysed by Phosphatidylglycerophosphatase GEP4, mitochondrial (GEP4); EC 3.1.3.27
9. PG(14:1(11Z)/16:1(11Z)) + CDP-DG(18:1(9Z)/20:1(13Z)) => Cytidine monophosphate + Hydrogen Ion + CL(14:1(11Z)/16:1(11Z)/18:1(9Z)/20:1(13Z)); catalysed by Cardiolipin synthase (CMP-forming) (CRD1); EC 2.7.8.41
10. CL(14:1(11Z)/16:1(11Z)/18:1(9Z)/20:1(13Z)) => CL(14:1(11Z)/16:1(11Z)/18:1(9Z)/20:1(13Z)) (the change is not specified)
11. CL(14:1(11Z)/16:1(11Z)/18:1(9Z)/20:1(13Z)) => 1-MLCL(0:0/16:0/16:0/16:0); catalysed by lipase Cldp1 (CENPK1137D_3078)
12. 1-MLCL(0:0/16:0/16:0/16:0) => 2-MLCL(16:0/16:0/16:0/0:0)
13. 2-MLCL(16:0/16:0/16:0/0:0) => 2-MLCL(16:0/16:0/16:0/0:0) (the change is not specified)
14. 2-MLCL(16:0/16:0/16:0/0:0) => CL(14:1(11Z)/16:1(11Z)/18:1(9Z)/20:1(13Z)); catalysed by transacylase Taz1p (CENPK1137D_1833)

Proteins:
Glycerol-3-phosphate O-acyltransferase 2 (GPT2, P36148); Glycerol-3-phosphate O-acyltransferase 1 (SCT1, P32784); acyl-CoA:lyso-phospholipid acyltransferase (ALE1, Q08548); Probable 1-acyl-sn-glycerol-3-phosphate acyltransferase (SLC1, P33333); Lipase 4 (TGL4, P36165); Lysophosphatidic acid:oleoyl-CoA acyltransferase 1 (LOA1, Q06508); Lipase 5 (TGL5, Q12043); CDP-diacylglycerol--glycerol-3-phosphate 3-phosphatidyltransferase (PGS1, P25578); Phosphatidate cytidylyltransferase, mitochondrial (TAM41, P53230); Phosphatidylglycerophosphatase GEP4, mitochondrial (GEP4, P38812); Protein UPS1, mitochondrial (UPS1, Q05776); Mitochondrial distribution and morphology protein 34 (MDM34, P53083); Phosphatidate cytidylyltransferase (CDS1, P38221); Mitochondrial distribution and morphology protein 35 (MDM35, O60200); Maintenance of mitochondrial morphology protein 1 (MMM1, P41800); Mitochondrial distribution and morphology protein 10 (MDM10, P18409); Mitochondrial distribution and morphology protein 12 (MDM12, Q92328); Cardiolipin synthase (CMP-forming) (CRD1, Q07560); lipase Cldp1 (CENPK1137D_3078, N1P9W4); transacylase Taz1p (CENPK1137D_1833, N1NWI7)

Metabolites:
(2E)-Hexadecenoyl-CoA; 1-MLCL(0:0/16:0/16:0/16:0); 1-palmitoylglycerol 3-phosphate; 2-MLCL(16:0/16:0/16:0/0:0); CDP-DG(14:1(11Z)/16:1(11Z)); CDP-DG(18:1(9Z)/20:1(13Z)); CL(14:1(11Z)/16:1(11Z)/18:1(9Z)/20:1(13Z)); Coenzyme A; Cytidine monophosphate; Cytidine triphosphate; Glycerol 3-phosphate; Glycerone phosphate; Hydrogen Ion; NADP; NADPH; PA(14:1(11Z)/16:1(11Z)); PG(14:1(11Z)/16:1(11Z)); PGP(14:1(11Z)/16:1(11Z)); Palmityl-CoA; Phosphate; Pyrophosphate; Water

Summary:
The biosynthesis of cardiolipin (CL) begins in the endoplasmic reticulum. Glycerone phosphate interacts with an NADPH resulting in the release of NADP and glycerol 3-phosphate. Glycerol 3-phosphate reacts with glycerol-3-phosphate O-acyltransferase resulting in the release of 1-acyl-sn-glycerol 3-phosphate (lysophosphatidic acid or LysoPA). The resulting compound reacts with an acyl-CoA via lysophosphatidate acyltransferase, resulting in the release of a phosphatidic acid (PA or 1,2-diacyl-sn-glycerol 3-phosphate). Phosphatidic acid is transported to the mitochondrial outer membrane. Once in, it gets transported into the mitochondrial inner membrane. The phosphatidic acid reacts with cytidine triphosphate through a phosphatidate cytidyltransferase resulting in the release of a CDP-diacylglycerol (CDP-DG). The resulting compound reacts with a glycerol 3-phosphate through a CDP-diacylglycerol-glycerol-3-phosphate 3-phosphatidyltransferase resulting in the release of cytidine monophosphate and phosphatidylglycerophosphate (PGP). PGP reacts with phosphatidylglycerophosphatase GEP4 resulting in the release of phosphatidylglycerol (PG). PG reacts with a CDP-DG through a cardiolipin synthase resulting in the release of CL and cytidine monophosphate. Cardiolipin remodelling begins with the removal of an acyl chain to form 1-monolysocardiolipin (1-MLCL) via the lipase Cld1p. This is followed by the enzyme Taz1p transferring an acyl chain from a phospholipid (e.g. phosphatidylcholine) to reform cardiolipin.

References:
PMID 8196651, PMID 7961476, PMID 15210723, PMID 7476212, PMID 8789261, PMID 9169874, PMID 11544256, PMID 8196765, PMID 24374639, PMID 7608137, PMID 1332308, PMID 8972579, PMID 8203164